A KEGG organism pathway
Organism: Helicobacter pylori 83 (Prokaryotes > Bacteria > Campylobacterota > Helicobacter) (part 2 of 2)
Genes are placed on KEGG's reference pathway by orthology. The organism may not use every step.

Further reactions:
* Acyl-carrier protein + Malonyl-CoA <=> Malonyl-[acyl-carrier protein]. Malonyl-CoA + Acyl-carrier protein <=> CoA + Malonyl-[acyl-carrier protein] (R01626, EC 2.3.1.39). Catalysed by [acyl-carrier-protein] S-malonyltransferase: fabD (HMPREF0462_0143).
* Acetyl-CoA <=> Malonyl-CoA. ATP + Acetyl-CoA + HCO3- <=> ADP + Orthophosphate + Malonyl-CoA (R00742, EC 6.4.1.2). Catalysed by acetyl-CoA carboxylase, biotin carboxylase subunit: accC (HMPREF0462_1098); acetyl-CoA carboxylase carboxyl transferase subunit alpha: accA (HMPREF0462_0858); acetyl-CoA carboxylase carboxyl transferase subunit beta: accD (HMPREF0462_1004); acetyl-CoA carboxylase biotin carboxyl carrier protein: accB (HMPREF0462_1097).
* Acetate <=> Acetyl-CoA. ATP + Acetate + CoA <=> AMP + Diphosphate + Acetyl-CoA (R00235, EC 6.2.1.1). Catalysed by acetyl-CoA synthetase: acsA (HMPREF0462_0461).
* Malonyl-CoA <=> Dodecanoyl-[acyl-carrier protein]. Malonyl-CoA + Acetyl-CoA <=> Dodecanoyl-[acyl-carrier protein] (R11671). Catalysed by 3-oxoacyl-[acyl-carrier protein] reductase: fabG (HMPREF0462_0855); enoyl-[acyl-carrier protein] reductase I: HMPREF0462_0248; [acyl-carrier-protein] S-malonyltransferase: fabD.
* L-Aspartate <=> Oxaloacetate. L-Aspartate + 2-Oxoglutarate <=> Oxaloacetate + L-Glutamate (R00355, EC 2.6.1.1). Catalysed by aspartate aminotransferase: HMPREF0462_0731.
* Pyruvate <=> Phosphoenolpyruvate. ATP + Pyruvate + H2O <=> AMP + Phosphoenolpyruvate + Orthophosphate (R00199, EC 2.7.9.2). Catalysed by pyruvate, water dikinase: ppsA (HMPREF0462_0174).
* Pyruvate <=> Acetyl-CoA. 2 Reduced ferredoxin + Acetyl-CoA + CO2 + 2 H+ <=> 2 Oxidized ferredoxin + Pyruvate + CoA (R01196, EC 1.2.7.1, 1.2.7.11). Catalysed by pyruvate ferredoxin oxidoreductase alpha subunit: porA (HMPREF0462_1123); pyruvate ferredoxin oxidoreductase beta subunit: HMPREF0462_1124; pyruvate ferredoxin oxidoreductase delta subunit: porD (HMPREF0462_1122); pyruvate ferredoxin oxidoreductase gamma subunit: HMPREF0462_1121; 2-oxoglutarate/2-oxoacid ferredoxin oxidoreductase subunit alpha: oorA (HMPREF0462_0825); 2-oxoglutarate/2-oxoacid ferredoxin oxidoreductase subunit beta: oorB (HMPREF0462_0824).
* 4-Coumarate <=> 4-Hydroxystyrene. 4-Coumarate <=> 4-Hydroxystyrene + CO2 (R02952, EC 4.1.1.102). Catalysed by flavin prenyltransferase: HMPREF0462_1459.
* L-Tyrosine <=> 3-(4-Hydroxyphenyl)pyruvate. L-Tyrosine + 2-Oxoglutarate <=> 3-(4-Hydroxyphenyl)pyruvate + L-Glutamate (R00734, EC 2.6.1.1). Catalysed by aspartate aminotransferase: HMPREF0462_0731.
* Dimethylallyl diphosphate <=> tRNA containing 6-isopentenyladenosine. Dimethylallyl diphosphate + tRNA adenine <=> Diphosphate + tRNA containing 6-isopentenyladenosine (R01122, EC 2.5.1.75). Catalysed by tRNA dimethylallyltransferase: miaA (HMPREF0462_1393).
* Dimethylallyl diphosphate <=> 1-Hydroxy-2-methyl-2-butenyl 4-diphosphate. Dimethylallyl diphosphate + 2 Oxidized ferredoxin + H2O <=> 1-Hydroxy-2-methyl-2-butenyl 4-diphosphate + 2 Reduced ferredoxin + 2 H+ (R08210, EC 1.17.7.4). Catalysed by 4-hydroxy-3-methylbut-2-en-1-yl diphosphate reductase: ispH.
* Chorismate <=> 3-[(1-Carboxyvinyl)oxy]benzoate. Chorismate <=> 3-[(1-Carboxyvinyl)oxy]benzoate + H2O (R10666, EC 4.2.1.151). Catalysed by chorismate dehydratase: HMPREF0462_0629.
* 3-[(1-Carboxyvinyl)oxy]benzoate <=> 6-Amino-6-deoxyfutalosine. S-Adenosyl-L-methionine + 3-[(1-Carboxyvinyl)oxy]benzoate + H2O <=> 6-Amino-6-deoxyfutalosine + L-Methionine + HCO3- (R10667, EC 2.5.1.120). Catalysed by aminodeoxyfutalosine synthase: HMPREF0462_0713.
* 6-Amino-6-deoxyfutalosine <=> Dehypoxanthine futalosine. 6-Amino-6-deoxyfutalosine + H2O <=> Dehypoxanthine futalosine + Adenine (R10668, EC 3.2.2.30). Catalysed by adenosylhomocysteine/aminodeoxyfutalosine nucleosidase: mtnN (HMPREF0462_0142).
* Dehypoxanthine futalosine <=> Cyclic dehypoxanthine futalosine. Dehypoxanthine futalosine + S-Adenosyl-L-methionine <=> Cyclic dehypoxanthine futalosine + 5'-Deoxyadenosine + L-Methionine (R08588, EC 1.21.98.1). Catalysed by cyclic dehypoxanthinyl futalosine synthase: HMPREF0462_0715.
* Cyclic dehypoxanthine futalosine <=> 1,4-Dihydroxy-6-naphthoate. Cyclic dehypoxanthine futalosine <=> 1,4-Dihydroxy-6-naphthoate + Glycerone (R08589, EC 4.1.99.29). Catalysed by 5,8-dihydroxy-2-naphthoate synthase: HMPREF0462_0206.
* 6-Amino-6-deoxyfutalosine <=> Futalosine. 6-Amino-6-deoxyfutalosine + H2O <=> Futalosine + Ammonia (R10695, EC 3.5.4.40). Catalysed by aminodeoxyfutalosine deaminase: HMPREF0462_0320.
* 2-Oxoglutarate <=> Succinyl-CoA. 2 Reduced ferredoxin + Succinyl-CoA + CO2 + 2 H+ <=> 2 Oxidized ferredoxin + 2-Oxoglutarate + CoA (R01197, EC 1.2.7.11, 1.2.7.3). Catalysed by 2-oxoglutarate/2-oxoacid ferredoxin oxidoreductase subunit alpha: oorA; 2-oxoglutarate/2-oxoacid ferredoxin oxidoreductase subunit beta: oorB; 2-oxoglutarate ferredoxin oxidoreductase subunit delta: oorD (HMPREF0462_0826); 2-oxoglutarate ferredoxin oxidoreductase subunit gamma: oorC (HMPREF0462_0823).
* Uroporphyrinogen I <=> Coproporphyrinogen I. Uroporphyrinogen I <=> Coproporphyrinogen I + 4 CO2 (R04972, EC 4.1.1.37). Catalysed by uroporphyrinogen decarboxylase: hemE.
* Heme <=> Biliverdin-IX-delta. Heme + 3 Reduced acceptor + 3 Oxygen <=> Biliverdin-IX-delta + CO + Fe2+ + 3 Acceptor + 3 H2O (R11816, EC 1.14.99.58). Catalysed by heme oxygenase (biliverdin-IX-beta and delta-forming): HMPREF0462_0374.
* 3-Phospho-D-glycerate <=> 3-Phospho-D-glyceroyl phosphate. ATP + 3-Phospho-D-glycerate <=> ADP + 3-Phospho-D-glyceroyl phosphate (R01512, EC 2.7.2.3). Catalysed by phosphoglycerate kinase: pgk (HMPREF0462_0061).
* 3-Phospho-D-glycerate <=> 3-Phosphonooxypyruvate. 3-Phospho-D-glycerate + NAD+ <=> 3-Phosphonooxypyruvate + NADH + H+ (R01513, EC 1.1.1.95). Catalysed by D-3-phosphoglycerate dehydrogenase / 2-oxoglutarate reductase: serA (HMPREF0462_1071).
* L-Serine <=> Pyruvate. L-Serine <=> Pyruvate + Ammonia (R00220, EC 4.3.1.17). Catalysed by L-serine dehydratase: HMPREF0462_0186.
* L-Serine <=> O-Phospho-L-serine. O-Phospho-L-serine + H2O <=> L-Serine + Orthophosphate (R00582, EC 3.1.3.3). Catalysed by phosphoserine phosphatase: serB (HMPREF0462_0711).
* L-Cystathionine <=> L-Homocysteine. L-Cystathionine + H2O <=> L-Homocysteine + Ammonia + Pyruvate (R01286, EC 4.4.1.13). Catalysed by cysteine-S-conjugate beta-lyase: metC (HMPREF0462_0161).
* 2-Oxo-5-methylthiopentanoic acid <=> Homomethionine. 2-Oxo-5-methylthiopentanoic acid + L-Amino acid <=> Homomethionine + 2-Oxo acid (R08622, EC 2.6.1.-). Catalysed by branched-chain amino acid aminotransferase: ilvE.
* 2-Phospho-D-glycerate <=> Phosphoenolpyruvate. 2-Phospho-D-glycerate <=> Phosphoenolpyruvate + H2O (R00658, EC 4.2.1.11). Catalysed by enolase 1/2/3: eno (HMPREF0462_0208).
* 2-Phospho-D-glycerate <=> 3-Phospho-D-glycerate (R01518, EC 5.4.2.12). Catalysed by 2,3-bisphosphoglycerate-independent phosphoglycerate mutase: gpmI (HMPREF0462_1029).
* Ammonia <=> L-Glutamine. L-Glutamine + H2O <=> L-Glutamate + Ammonia (R00256, EC 6.3.5.5). Catalysed by carbamoyl-phosphate synthase large subunit: carB; carbamoyl-phosphate synthase small subunit: carA.
* L-Proline <=> (S)-1-Pyrroline-5-carboxylate. L-Proline + NAD+ <=> (S)-1-Pyrroline-5-carboxylate + NADH + H+ (R01248, EC 1.5.1.2). Catalysed by pyrroline-5-carboxylate reductase: proC (HMPREF0462_1168).
* L-Proline <=> (S)-1-Pyrroline-5-carboxylate. L-Proline + NADP+ <=> (S)-1-Pyrroline-5-carboxylate + NADPH + H+ (R01251, EC 1.5.1.2). Catalysed by pyrroline-5-carboxylate reductase: proC.
* L-Proline <=> (S)-1-Pyrroline-5-carboxylate. L-Proline + Quinone <=> (S)-1-Pyrroline-5-carboxylate + Hydroquinone (R01253, EC 1.5.5.2). Catalysed by RHH-type transcriptional regulator, proline utilization regulon repressor / proline dehydrogenase / delta 1-pyrroline-5-carboxylate dehydrogenase: HMPREF0462_0067.
* Phosphatidate <=> CDP-diacylglycerol. CDP-diacylglycerol + H2O <=> CMP + Phosphatidate (R01797, EC 3.6.1.26). Catalysed by CDP-diacylglycerol pyrophosphatase: cdh (HMPREF0462_0537).
* CDP-diacylglycerol <=> Phosphatidylserine. CDP-diacylglycerol + L-Serine <=> CMP + Phosphatidylserine (R01800, EC 2.7.8.8). Catalysed by CDP-diacylglycerol---serine O-phosphatidyltransferase: pssA (HMPREF0462_0435).
* Phosphatidylserine <=> Phosphatidylethanolamine. Phosphatidylserine <=> Phosphatidylethanolamine + CO2 (R02055, EC 4.1.1.65). Catalysed by phosphatidylserine decarboxylase: psd (HMPREF0462_0049).
* Phosphatidate <=> CDP-diacylglycerol. CTP + Phosphatidate <=> Diphosphate + CDP-diacylglycerol (R01799, EC 2.7.7.41). Catalysed by phosphatidate cytidylyltransferase: cdsA (HMPREF0462_0270).
* Phosphatidate <=> 1-Acyl-sn-glycerol 3-phosphate. Phosphatidate + CoA <=> 1-Acyl-sn-glycerol 3-phosphate + Acyl-CoA (R02241, EC 2.3.1.51). Catalysed by 1-acyl-sn-glycerol-3-phosphate acyltransferase: HMPREF0462_0058.
* 1,2-Diacyl-sn-glycerol <=> Phosphatidate. ATP + 1,2-Diacyl-sn-glycerol <=> ADP + Phosphatidate (R02240, EC 2.7.1.107). Catalysed by diacylglycerol kinase (ATP): HMPREF0462_0762.
* Phosphatidylcholine <=> (9Z,12Z,15Z)-Octadecatrienoic acid. Phosphatidylcholine + H2O <=> 1-Acyl-sn-glycero-3-phosphocholine + (9Z,12Z,15Z)-Octadecatrienoic acid (R07859, EC 3.1.1.4). Catalysed by phospholipase A1/A2: HMPREF0462_0920.
* Phosphatidylcholine <=> (9Z,12Z,15Z)-Octadecatrienoic acid. Phosphatidylcholine + H2O <=> 2-Acyl-sn-glycero-3-phosphocholine + (9Z,12Z,15Z)-Octadecatrienoic acid (R07860, EC 3.1.1.32). Catalysed by phospholipase A1/A2: HMPREF0462_0920.
* ADP <=> ATP. ATP + NDP <=> ADP + Nucleoside triphosphate (R00331, EC 2.7.4.6). Catalysed by nucleoside-diphosphate kinase: HMPREF0462_0251.
* S-Adenosylmethioninamine + Putrescine <=> Spermidine. S-Adenosylmethioninamine + Putrescine <=> 5'-Methylthioadenosine + Spermidine (R01920, EC 2.5.1.16). Catalysed by spermidine synthase: speE (HMPREF0462_0574).
* sn-Glycerol 3-phosphate <=> Glycerone phosphate. sn-Glycerol 3-phosphate + NAD+ <=> Glycerone phosphate + NADH + H+ (R00842, EC 1.1.1.94). Catalysed by glycerol-3-phosphate dehydrogenase (NAD(P)+): gpsA (HMPREF0462_1015).
* sn-Glycerol 3-phosphate <=> Glycerone phosphate. sn-Glycerol 3-phosphate + NADP+ <=> Glycerone phosphate + NADPH + H+ (R00844, EC 1.1.1.94). Catalysed by glycerol-3-phosphate dehydrogenase (NAD(P)+): gpsA.
* sn-Glycerol 3-phosphate <=> 1-Acyl-sn-glycerol 3-phosphate. Acyl phosphate + sn-Glycerol 3-phosphate <=> 1-Acyl-sn-glycerol 3-phosphate + Orthophosphate (R12241, EC 2.3.1.275). Catalysed by acyl phosphate:glycerol-3-phosphate acyltransferase: plsY (HMPREF0462_1495).
* D-Ribulose 5-phosphate <=> D-Xylulose 5-phosphate (R01529, EC 5.1.3.1). Catalysed by ribulose-phosphate 3-epimerase: rpe (HMPREF0462_1550).
* 2-Polyprenyl-6-methoxy-1,4-benzoquinone <=> 2-Polyprenyl-3-methyl-6-methoxy-1,4-benzoquinone. 2-Polyprenyl-6-methoxy-1,4-benzoquinone + S-Adenosyl-L-methionine <=> 2-Polyprenyl-3-methyl-6-methoxy-1,4-benzoquinone + S-Adenosyl-L-homocysteine (R08774). Catalysed by demethylmenaquinone methyltransferase / 2-methoxy-6-polyprenyl-1,4-benzoquinol methylase: ubiE.
* D-Fructose 1,6-bisphosphate <=> Glycerone phosphate + D-Glyceraldehyde 3-phosphate (R01068, EC 4.1.2.13). Catalysed by fructose-bisphosphate aldolase, class II: fba (HMPREF0462_0231).
* D-Glyceraldehyde 3-phosphate <=> Glycerone phosphate (R01015, EC 5.3.1.1). Catalysed by triosephosphate isomerase (TIM): tpiA (HMPREF0462_0247).
* D-Glyceraldehyde 3-phosphate <=> 3-Phospho-D-glyceroyl phosphate. D-Glyceraldehyde 3-phosphate + Orthophosphate + NAD+ <=> 3-Phospho-D-glyceroyl phosphate + NADH + H+ (R01061, EC 1.2.1.12). Catalysed by glyceraldehyde 3-phosphate dehydrogenase (phosphorylating): gap (HMPREF0462_0060), gap (HMPREF0462_0972).
* D-Glyceraldehyde 3-phosphate + D-Fructose 6-phosphate <=> D-Erythrose 4-phosphate + D-Xylulose 5-phosphate. D-Fructose 6-phosphate + D-Glyceraldehyde 3-phosphate <=> D-Erythrose 4-phosphate + D-Xylulose 5-phosphate (R01067, EC 2.2.1.1). Catalysed by transketolase: tkt (HMPREF0462_0418).
* D-Glyceraldehyde 3-phosphate + Sedoheptulose 7-phosphate <=> D-Xylulose 5-phosphate + D-Ribose 5-phosphate. Sedoheptulose 7-phosphate + D-Glyceraldehyde 3-phosphate <=> D-Ribose 5-phosphate + D-Xylulose 5-phosphate (R01641, EC 2.2.1.1). Catalysed by transketolase: tkt.
* D-Ribose 5-phosphate <=> 5-Phospho-alpha-D-ribose 1-diphosphate. ATP + D-Ribose 5-phosphate <=> AMP + 5-Phospho-alpha-D-ribose 1-diphosphate (R01049, EC 2.7.6.1). Catalysed by ribose-phosphate pyrophosphokinase: prs (HMPREF0462_0668).
* D-Ribose 5-phosphate <=> D-Ribulose 5-phosphate (R01056, EC 5.3.1.6). Catalysed by ribose 5-phosphate isomerase B: rpiB (HMPREF0462_0842).
* D-Glyceraldehyde 3-phosphate + Sedoheptulose 7-phosphate <=> D-Erythrose 4-phosphate + D-Fructose 6-phosphate. Sedoheptulose 7-phosphate + D-Glyceraldehyde 3-phosphate <=> D-Erythrose 4-phosphate + D-Fructose 6-phosphate (R08575, EC 2.2.1.2). Catalysed by transaldolase: tal (HMPREF0462_1478).
* D-Fructose 6-phosphate <=> D-Fructose 1,6-bisphosphate. D-Fructose 1,6-bisphosphate + H2O <=> D-Fructose 6-phosphate + Orthophosphate (R00762, EC 3.1.3.11). Catalysed by fructose-1,6-bisphosphatase I: fbp (HMPREF0462_1551).
* N6-(L-1,3-Dicarboxypropyl)-L-lysine <=> L-Lysine. N6-(L-1,3-Dicarboxypropyl)-L-lysine + NAD+ + H2O <=> L-Lysine + 2-Oxoglutarate + NADH + H+ (R00715, EC 1.5.1.7). Catalysed by saccharopine dehydrogenase (NAD+, L-lysine forming): LYS1 (HMPREF0462_1493).
* Indole <=> L-Tryptophan. L-Serine + Indole <=> L-Tryptophan + H2O (R00674, EC 4.2.1.20). Catalysed by tryptophan synthase alpha chain: trpA; tryptophan synthase beta chain: trpB.
* L-Arginine <=> Urea + L-Ornithine. L-Arginine + H2O <=> L-Ornithine + Urea (R00551, EC 3.5.3.1). Catalysed by arginase: rocF (HMPREF0462_1538).
* L-Arginine <=> Agmatine. L-Arginine <=> Agmatine + CO2 (R00566, EC 4.1.1.19). Catalysed by arginine decarboxylase: speA (HMPREF0462_1047).
* Agmatine <=> N-Carbamoylputrescine. Agmatine + H2O <=> N-Carbamoylputrescine + Ammonia (R01416, EC 3.5.3.12). Catalysed by agmatine deiminase: HMPREF0462_1356.
* Agmatine <=> N1-[(S)-3-amino-3-carboxypropyl]agmatine. N1-[(S)-3-amino-3-carboxypropyl]agmatine + NADP+ + H2O <=> Agmatine + L-Aspartate 4-semialdehyde + NADPH + H+ (R13291, EC 1.5.1.55). Catalysed by carboxyaminopropylagmatine dehydrogenase: LYS1.
* N1-[(S)-3-amino-3-carboxypropyl]agmatine <=> N1-(3-Aminopropyl)agmatine. N1-[(S)-3-amino-3-carboxypropyl]agmatine <=> N1-(3-Aminopropyl)agmatine + CO2 (R13284, EC 4.1.1.127). Catalysed by carboxyaminopropylagmatine decarboxylase: nspC (HMPREF0462_0021).
* Prephenate <=> 3-(4-Hydroxyphenyl)pyruvate. Prephenate + NAD+ <=> 3-(4-Hydroxyphenyl)pyruvate + CO2 + NADH + H+ (R01728, EC 1.3.1.12). Catalysed by prephenate dehydrogenase: HMPREF0462_0027.
* Isocitrate <=> Oxalosuccinate. Isocitrate + NADP+ <=> Oxalosuccinate + NADPH + H+ (R01899, EC 1.1.1.42). Catalysed by isocitrate dehydrogenase: icd (HMPREF0462_1375).
* Oxalosuccinate <=> 2-Oxoglutarate. Oxalosuccinate <=> 2-Oxoglutarate + CO2 (R00268, EC 1.1.1.42). Catalysed by isocitrate dehydrogenase: icd.
* (S)-Malate <=> Oxaloacetate. (S)-Malate + Quinone <=> Oxaloacetate + Hydroquinone (R00361, EC 1.1.5.4). Catalysed by malate dehydrogenase (quinone): mqo (HMPREF0462_0139).
* (S)-Malate <=> Fumarate. (S)-Malate <=> Fumarate + H2O (R01082, EC 4.2.1.2). Catalysed by fumarate hydratase, class II: fumC (HMPREF0462_1338).
* D-Glucose 1-phosphate <=> alpha-D-Glucose 6-phosphate (R00959, EC 5.4.2.2). Catalysed by phosphomannomutase / phosphoglucomutase: HMPREF0462_1291.
* alpha-D-Glucose 6-phosphate <=> beta-D-Glucose 6-phosphate (R02739, EC 5.3.1.9). Catalysed by glucose-6-phosphate isomerase: pgi (HMPREF0462_1179).
* beta-D-Glucose 6-phosphate <=> D-Glucono-1,5-lactone 6-phosphate. beta-D-Glucose 6-phosphate + NADP+ <=> D-Glucono-1,5-lactone 6-phosphate + NADPH + H+ (R02736, EC 1.1.1.363, 1.1.1.49). Catalysed by glucose-6-phosphate 1-dehydrogenase: zwf (HMPREF0462_1113).
* D-Glucono-1,5-lactone 6-phosphate <=> 6-Phospho-D-gluconate. D-Glucono-1,5-lactone 6-phosphate + H2O <=> 6-Phospho-D-gluconate (R02035, EC 3.1.1.31). Catalysed by 6-phosphogluconolactonase: pgl (HMPREF0462_1114).
* beta-D-Glucose 6-phosphate <=> D-Glucono-1,5-lactone 6-phosphate. beta-D-Glucose 6-phosphate + NAD+ <=> D-Glucono-1,5-lactone 6-phosphate + NADH + H+ (R10907, EC 1.1.1.363). Catalysed by glucose-6-phosphate 1-dehydrogenase: zwf.
* alpha-D-Glucose 6-phosphate <=> beta-D-Fructose 6-phosphate (R02740, EC 5.3.1.9). Catalysed by glucose-6-phosphate isomerase: pgi.
* alpha-D-Glucose 6-phosphate <=> D-Fructose 6-phosphate (R13199, EC 5.3.1.9). Catalysed by glucose-6-phosphate isomerase: pgi.
* D-Glucose 1-phosphate <=> D-Glucose 6-phosphate (R08639, EC 5.4.2.2). Catalysed by phosphomannomutase / phosphoglucomutase: HMPREF0462_1291.
* D-Glucose 6-phosphate <=> D-Glucose. ATP + D-Glucose <=> ADP + D-Glucose 6-phosphate (R00299, EC 2.7.1.2). Catalysed by glucokinase: glk (HMPREF0462_1115).
* D-Glucose 6-phosphate <=> D-Fructose 6-phosphate (R00771, EC 5.3.1.9). Catalysed by glucose-6-phosphate isomerase: pgi.
* Succinate <=> Fumarate. Quinone + Succinate <=> Hydroquinone + Fumarate (R02164, EC 1.3.5.1). Catalysed by succinate dehydrogenase flavoprotein subunit: HMPREF0462_0245; succinate dehydrogenase iron-sulfur subunit: HMPREF0462_0244; succinate dehydrogenase subunit C: HMPREF0462_0246.
* Fe-coproporphyrin III <=> Coproporphyrin III. Fe-coproporphyrin III + 2 H+ <=> Coproporphyrin III + Fe2+ (R11329, EC 4.99.1.9). Catalysed by protoporphyrin/coproporphyrin ferrochelatase: hemH.
* Aminofructose 6-phosphate <=> Iminoerythrose 4-phosphate. Aminofructose 6-phosphate + D-Ribose 5-phosphate <=> Iminoerythrose 4-phosphate + Sedoheptulose 7-phosphate (R06590, EC 2.2.1.1). Catalysed by transketolase: tkt.
* AMP <=> ADP. ATP + AMP <=> 2 ADP (R00127, EC 2.7.4.3). Catalysed by adenylate kinase: HMPREF0462_0795.
* IMP <=> Xanthosine 5'-phosphate. IMP + NAD+ + H2O <=> Xanthosine 5'-phosphate + NADH + H+ (R01130, EC 1.1.1.205). Catalysed by IMP dehydrogenase: guaB (HMPREF0462_0577).
* Xanthosine 5'-phosphate <=> Xanthine. Xanthosine 5'-phosphate + Diphosphate <=> Xanthine + 5-Phospho-alpha-D-ribose 1-diphosphate (R02142, EC 2.4.2.22). Catalysed by xanthine phosphoribosyltransferase: HMPREF0462_0675.
* Xanthosine 5'-phosphate <=> Xanthosine. Xanthosine 5'-phosphate + H2O <=> Xanthosine + Orthophosphate (R02719, EC 3.1.3.5). Catalysed by 5'/3'-nucleotidase: surE (HMPREF0462_0982).
* Xanthosine <=> Xanthine. Xanthosine + Orthophosphate <=> Xanthine + alpha-D-Ribose 1-phosphate (R02297, EC 2.4.2.1). Catalysed by purine-nucleoside phosphorylase: deoD (HMPREF0462_1191).
* L-Asparagine <=> L-Aspartate. L-Asparagine + H2O <=> L-Aspartate + Ammonia (R00485, EC 3.5.1.1). Catalysed by L-asparaginase: HMPREF0462_0689.
* Ethanol <=> Acetaldehyde. Ethanol + NADP+ <=> Acetaldehyde + NADPH + H+ (R00746, EC 1.1.1.2). Catalysed by alcohol dehydrogenase (NADP+): HMPREF0462_1116.
* L-Leucine <=> 4-Methyl-2-oxopentanoate. L-Leucine + 2-Oxoglutarate <=> 4-Methyl-2-oxopentanoate + L-Glutamate (R01090, EC 2.6.1.42). Catalysed by branched-chain amino acid aminotransferase: ilvE.
* beta-D-Glucose <=> beta-D-Glucose 6-phosphate. ATP + beta-D-Glucose <=> ADP + beta-D-Glucose 6-phosphate (R01600, EC 2.7.1.2). Catalysed by glucokinase: glk.
* Apo-[acyl-carrier protein] <=> Acyl-carrier protein. CoA + Apo-[acyl-carrier protein] <=> Adenosine 3',5'-bisphosphate + Acyl-carrier protein (R01625, EC 2.7.8.7). Catalysed by holo-[acyl-carrier protein] synthase: acpS (HMPREF0462_0599).
* alpha-D-Glucose <=> alpha-D-Glucose 6-phosphate. ATP + alpha-D-Glucose <=> ADP + alpha-D-Glucose 6-phosphate (R01786, EC 2.7.1.2). Catalysed by glucokinase: glk.
* 5-Phosphoribosylamine <=> 5'-Phosphoribosylglycinamide. ATP + 5-Phosphoribosylamine + Glycine <=> ADP + Orthophosphate + 5'-Phosphoribosylglycinamide (R04144, EC 6.3.4.13). Catalysed by phosphoribosylamine---glycine ligase: purD (HMPREF0462_1232).
* 1-(5'-Phosphoribosyl)-5-amino-4-(N-succinocarboxamide)-imidazole <=> 1-(5'-Phosphoribosyl)-5-amino-4-imidazolecarboxamide. 1-(5'-Phosphoribosyl)-5-amino-4-(N-succinocarboxamide)-imidazole <=> Fumarate + 1-(5'-Phosphoribosyl)-5-amino-4-imidazolecarboxamide (R04559, EC 4.3.2.2). Catalysed by adenylosuccinate lyase: purB (HMPREF0462_1125).
* 2-Octaprenyl-6-methoxy-1,4-benzoquinone <=> 2-Octaprenyl-3-methyl-6-methoxy-1,4-benzoquinone. 2-Octaprenyl-6-methoxy-1,4-benzoquinone + S-Adenosyl-L-methionine <=> 2-Octaprenyl-3-methyl-6-methoxy-1,4-benzoquinone + S-Adenosyl-L-homocysteine (R04990). Catalysed by demethylmenaquinone methyltransferase / 2-methoxy-6-polyprenyl-1,4-benzoquinol methylase: ubiE.
* UDP-glucose <=> D-Glucose 1-phosphate. UTP + D-Glucose 1-phosphate <=> Diphosphate + UDP-glucose (R00289, EC 2.7.7.9). Catalysed by UTP--glucose-1-phosphate uridylyltransferase: galU (HMPREF0462_0705).

Other genes on the map:
* plsX (HMPREF0462_0254): fatty acid/phospholipid synthesis protein PlsX [K03621; EC 2.3.1.274]
* HMPREF0462_0652: hydrolase, carbon-nitrogen family [K12251; EC 3.5.1.53]

Name of this pathway: Biosynthesis of secondary metabolites - Helicobacter pylori 83
KEGG pathway hpx01110

Modules complete in this genome:
* Cysteine biosynthesis, serine => cysteine (M00021)
* Shikimate pathway, phosphoenolpyruvate + erythrose-4P => chorismate (M00022)
* Tryptophan biosynthesis, chorismate => tryptophan (M00023)
* Threonine biosynthesis, aspartate => homoserine => threonine (M00018)
* Heme biosynthesis, plants and bacteria, glutamate => heme (M00121)
